One subsystem of Opt208964_1_SEED_model (binfalse/BiVeS-SBML), a genome-scale metabolic model of an organism or community that the file does not name: 7 reactions and 4 genes.
The model file names no subsystems; reactions are grouped by the subsystem or pathway that their identifiers have in BiGG, VMH, KEGG or MetaCyc, so a group may be only a fragment of its pathway.

1. 5,6,7,8-Tetrahydrofolate:NADP+ oxidoreductase, EC 1.5.1.3
   NADP + Tetrahydrofolate ⇌ H+ + Dihydrofolate + NADPH  (cytosol)
   Genes: 0000000.0.peg.351

2. Dihydrofolate:NADP+ oxidoreductase, EC 1.5.1.3
   NADP + Dihydrofolate ⇌ H+ + Folate + NADPH  (cytosol)
   Genes: 0000000.0.peg.351

3. 5-Formyltetrahydrofolate cyclo-ligase (ADP-forming), EC 6.3.3.2
   ATP + 5-Formyltetrahydrofolate → 5-10-Methenyltetrahydrofolate + Phosphate + ADP  (cytosol)
   Genes: 0000000.0.peg.5225

4. 5,10-Methenyltetrahydrofolate 5-hydrolase(decyclizing), EC 3.5.4.9
   H2O + 5-10-Methenyltetrahydrofolate ⇌ 10-Formyltetrahydrofolate + H+  (cytosol)
   Genes: 0000000.0.peg.1797

5. 5,10-methylenetetrahydrofolate:NADP+ oxidoreductase, EC 1.5.1.5
   NADP + 5-10-Methylenetetrahydrofolate ⇌ 5-10-Methenyltetrahydrofolate + NADPH  (cytosol)
   Genes: 0000000.0.peg.1797

6. 5-methyltetrahydrofolate:NADP+ oxidoreductase, EC 1.7.99.5
   NADP + 5-Methyltetrahydrofolate ⇌ H+ + 5-10-Methylenetetrahydrofolate + NADPH  (cytosol)
   Genes: 0000000.0.peg.431

7. 5-methyltetrahydrofolate:NAD+ oxidoreductase, EC 1.5.1.20
   5-Methyltetrahydrofolate + NAD ⇌ H+ + NADH + 5-10-Methylenetetrahydrofolate  (cytosol)
   Genes: 0000000.0.peg.431

Genes: 0000000.0.peg.351, 0000000.0.peg.1797, 0000000.0.peg.5225, 0000000.0.peg.431

Subsystem: One carbon pool by folate